KBase model GCF_000007005.1: genome-scale metabolic model of Saccharolobus solfataricus P2

The model has 871 reactions, 879 metabolites and 481 genes. Metabolites by compartment: cytosol 822, extracellular space 57.
The model file names no subsystems; reactions are grouped by the subsystem or pathway that their identifiers have in BiGG, VMH, KEGG or MetaCyc, so a group may be only a fragment of its pathway.

Subsystems (reactions, genes):
- Reactions with no subsystem: 166, 89
- Exchange and demand reactions: 60, 0
- Purine metabolism: 44, 24
- Transport: 38, 22
- Pyrimidine metabolism: 33, 22
- Porphyrin and chlorophyll metabolism: 30, 17
- Fatty acid elongation: 19, 14
- Phenylalanine, tyrosine and tryptophan biosynthesis: 18, 16
- Lipopolysaccharide biosynthesis: 18, 0
- Glycine, serine and threonine metabolism: 17, 22
- Glycerophospholipid metabolism: 17, 2
- Glycolysis / Gluconeogenesis: 15, 31
- Nicotinate and nicotinamide metabolism: 14, 11
- Arginine and proline metabolism: 14, 11
- Alanine, aspartate and glutamate metabolism: 12, 18
- Pentose phosphate pathway: 12, 15
- Cysteine and methionine metabolism: 12, 11
- Fatty acid biosynthesis: 12, 11
- Pantothenate and CoA biosynthesis: 11, 6
- Transport, Inner Membrane: 11, 11
- Ubiquinone and other terpenoid-quinone biosynthesis: 11, 5
- Histidine metabolism: 10, 9
- Terpenoid backbone biosynthesis: 10, 5
- Folate biosynthesis: 10, 2
- Lipopolysaccharide Biosynthesis / Recycling: 10, 0
- Riboflavin metabolism: 9, 4
- Amino sugar and nucleotide sugar metabolism: 9, 6
- Propanoate metabolism: 9, 9
- Valine, leucine and isoleucine degradation: 9, 16
- Lysine biosynthesis: 9, 4
- Oxidative Phosphorylation: 8, 18
- Valine, leucine and isoleucine biosynthesis: 8, 6
- Glyoxylate and dicarboxylate metabolism: 8, 7
- Citrate cycle (TCA cycle): 7, 6
- Peptidoglycan biosynthesis: 6, 5
- Streptomycin biosynthesis: 6, 10
- Thiamine metabolism: 6, 5
- Inorganic Ion Transport and Metabolism: 6, 6
- Starch and sucrose metabolism: 5, 3
- Tyrosine metabolism: 5, 4
- Fatty Acid Degradation: 5, 18
- Pyruvate metabolism: 5, 7
- beta-Alanine metabolism: 4, 8
- Alternate Carbon Metabolism: 4, 4
- Methane metabolism: 4, 7
- Sulfur metabolism: 4, 2
- L-lysine biosynthesis V: 4, 4
- Cofactor and Prosthetic Group Biosynthesis: 4, 2
- One carbon pool by folate: 4, 0
- Carotenoid biosynthesis: 3, 1
- Phenylalanine metabolism: 3, 6
- Fructose and mannose metabolism: 3, 3
- Inositol phosphate metabolism: 3, 3
- Nitrogen metabolism: 3, 1
- Glycerolipid metabolism: 3, 11
- D-Glutamine and D-glutamate metabolism: 3, 0
- Benzoate degradation: 2, 4
- Pentose and glucuronate interconversions: 2, 3
- Threonine and Lysine Metabolism: 2, 1
- superpathway of chorismate metabolism: 2, 1
- Lysine degradation: 2, 6
- Citric Acid Cycle: 2, 3
- Glutathione metabolism: 2, 7
- adenosylcobalamin biosynthesis II (aerobic): 2, 1
- Transport, extracellular: 2, 1
- aerobic respiration I (cytochrome c): 2, 6
- Vitamin B6 metabolism: 2, 4
- long-chain fatty acid activation: 2, 5
- Valine, leucine, and isoleucine metabolism: 2, 4
- Caffeine metabolism: 2, 0
- Lipid A-core biosynthesis (E. coli K-12): 2, 0
- Fatty Acid Metabolism: 2, 0
- Fatty acid synthesis: 2, 0
- Biosynthesis of siderophore group nonribosomal peptides: 1, 1
- (aminomethyl)phosphonate degradation: 1, 1
- Cysteine Metabolism: 1, 1
- Transport, Vacuolar: 1, 0
- Purine and Pyrimidine Biosynthesis: 1, 1
- Cyanoamino acid metabolism: 1, 1
- glycerol degradation I: 1, 1
- Peptidoglycan Metabolism: 1, 3
- Aminobenzoate degradation: 1, 1
- Synthesis and degradation of ketone bodies: 1, 1
- Lipoic acid metabolism: 1, 3
- superoxide radicals degradation: 1, 1
- Galactose metabolism: 1, 1
- Oxidoreduction of electron transfer metabolites: 1, 9
- Alanine and Aspartate Metabolism: 1, 1
- Lipids: 1, 4
- Biotin metabolism: 1, 1
- Butanoate metabolism: 1, 5
- acetoin degradation: 1, 6
- enterobacterial common antigen biosynthesis: 1, 1
- pyruvate fermentation to hexanol (engineered): 1, 4
- Carbon fixation in photosynthetic organisms: 1, 2
- pyruvate to cytochrome bo oxidase electron transfer: 1, 2
- Methionine and cysteine metabolism: 1, 1
- Central Metabolism: 1, 2
- Carbon fixation pathways in prokaryotes: 1, 3
- Styrene degradation: 1, 1
- arsenic detoxification (mammals): 1, 1
- superpathway of histidine, purine, and pyrimidine biosynthesis: 1, 1
- Tryptophan metabolism: 1, 1
- superpathway of purine nucleotides de novo biosynthesis II: 1, 1
- beta-alanine biosynthesis II: 1, 1
- Fatty acid activation: 1, 5
- Toluene degradation: 1, 0
- Channel-type facilitator: 1, 0
- superpathway of phospholipid biosynthesis I (bacteria): 1, 0
- heptadecane biosynthesis: 1, 0
- Chloroalkane and chloroalkene degradation: 1, 0
- L-lysine biosynthesis I: 1, 0
- L-leucine degradation I: 1, 0
- superpathway of (Kdo)2-lipid A biosynthesis: 1, 0
- D-Alanine metabolism: 1, 0
- Tropane, piperidine and pyridine alkaloid biosynthesis: 1, 0
- Teichoic acid biosynthesis: 1, 0

Biomass reaction GramNegativeBiomass auto biomass: 35.5403 H2O + 40.1102 ATP + 0.00309647 NAD + 0.00309647 NADP + 0.00309647 CoA + 0.00309647 FAD + 0.00309647 Pyridoxal phosphate + 0.00309647 S-Adenosyl-L-methionine + 0.219088 L-Glutamate + 0.00309647 Heme + 0.00309647 Mn2+ + 0.50987 Glycine + 0.00309647 Zn2+ + 0.427934 L-Alanine + 0.135407 GTP + 0.285438 L-Lysine + 0.200831 L-Aspartate + 0.00309647 GSH + 0.00309647 Sulfate + 0.246697 L-Arginine + 0.0841036 CTP + 0.219088 L-Glutamine + 0.179456 L-Serine + 0.00309647 TPP + 0.00309647 Cu2+ + 0.127801 L-Methionine + 0.0908319 UTP + 0.00309647 Ca2+ + 0.0472019 L-Tryptophan + 0.154519 L-Phenylalanine + 0.120677 L-Tyrosine + 0.0761465 L-Cysteine + 0.00309647 Tetrahydrofolate + 0.00309647 Cl- + 0.375389 L-Leucine + 0.0205736 dATP + 0.00309647 Putrescine + 0.0792636 L-Histidine + 0.184355 L-Proline + 0.200831 L-Asparagine + 0.00309647 Co2+ + 0.352233 L-Valine + 0.211073 L-Threonine + 0.00309647 Calomide + 0.00309647 10-Formyltetrahydrofolate + 0.00309647 K+ + 0.00309647 Riboflavin + 0.0114725 dGTP + 0.00309647 Mg + 0.00309647 Spermidine + 0.241799 L-Isoleucine + 0.00309647 5-Methyltetrahydrofolate + 0.0114725 dCTP + 0.0205736 TTP + 0.00309647 Siroheme + 0.0250106 Bactoprenyl diphosphate + 0.00309647 Fe2+ + 0.00309647 fe3 + 0.00309647 ACP + 0.00309647 2-Demethylmenaquinone 8 + 0.0250106 core oligosaccharide lipid A + 0.00309647 Menaquinone 8 + 0.010648 phosphatidylethanolamine dioctadecanoyl + 0.010648 Phosphatidylglycerol dioctadecanoyl + 0.00309647 Ubiquinone-8 + 0.0250106 Peptidoglycan polymer (n subunits) + 0.010648 Diisoheptadecanoylphosphatidylethanolamine + 0.010648 Dianteisoheptadecanoylphosphatidylethanolamine + 0.010648 Diisoheptadecanoylphosphatidylglycerol + 0.010648 Dianteisoheptadecanoylphosphatidylglycerol + 0.010648 Stearoylcardiolipin (B. subtilis) + 0.010648 Isoheptadecanoylcardiolipin (B. subtilis) + 0.010648 Anteisoheptadecanoylcardiolipin (B. subtilis) + Protein biosynthesis + DNA replication + RNA transcription => 40 ADP + 39.9969 Phosphate + 0.48461 PPi + 40 H+ + 0.00309647 Dimethylbenzimidazole + 0.00309647 Cobinamide + Biomass + 0.00309647 apo-ACP + 0.0250106 Peptidoglycan polymer (n-1 subunits)